1305849.3 (emmamglass/Bacterial_Pathogens_GENRE_Database): genome-scale metabolic model of Enterococcus faecium Aus0085
File 1305849.3.sbml in the GitHub repository emmamglass/Bacterial_Pathogens_GENRE_Database.

The model has 1172 reactions, 1282 metabolites and 1060 genes. Metabolites by compartment: cytosol 1242, extracellular 40.
The model file names no subsystems; reactions are grouped by the subsystem or pathway that their identifiers have in BiGG, VMH, KEGG or MetaCyc, so a group may be only a fragment of its pathway.

Subsystems (reactions, genes):
- Reactions with no subsystem: 137, 173
- Purine metabolism: 84, 106
- Pyrimidine metabolism: 73, 81
- Fatty acid biosynthesis: 44, 15
- Exchange and demand reactions: 41, 0
- Transport: 36, 0
- Glycolysis / Gluconeogenesis: 30, 60
- Galactose metabolism: 26, 45
- Cysteine and methionine metabolism: 24, 31
- Amino sugar and nucleotide sugar metabolism: 24, 30
- Porphyrin and chlorophyll metabolism: 22, 22
- Pentose and glucuronate interconversions: 22, 31
- Aminoacyl-tRNA biosynthesis: 22, 35
- Pentose phosphate pathway: 21, 32
- Metabolism of xenobiotics by cytochrome P450: 21, 6
- Starch and sucrose metabolism: 20, 50
- Fructose and mannose metabolism: 19, 67
- Arginine and proline metabolism: 19, 23
- Ubiquinone and other terpenoid-quinone biosynthesis: 17, 15
- Nicotinate and nicotinamide metabolism: 16, 20
- Valine, leucine and isoleucine degradation: 15, 7
- Glycine, serine and threonine metabolism: 14, 21
- Glycerophospholipid metabolism: 14, 13
- Terpenoid backbone biosynthesis: 12, 11
- Phenylalanine, tyrosine and tryptophan biosynthesis: 12, 19
- Phenylalanine metabolism: 12, 15
- One carbon pool by folate: 12, 15
- Pyruvate metabolism: 12, 22
- Chlorocyclohexane and chlorobenzene degradation: 12, 5
- Alanine, aspartate and glutamate metabolism: 11, 19
- Glycerolipid metabolism: 11, 19
- Lysine biosynthesis: 10, 17
- Pantothenate and CoA biosynthesis: 10, 8
- Riboflavin metabolism: 10, 17
- Peptidoglycan biosynthesis: 9, 19
- Propanoate metabolism: 9, 11
- Drug metabolism - other enzymes: 9, 12
- Inositol phosphate metabolism: 9, 13
- Folate biosynthesis: 9, 6
- Glyoxylate and dicarboxylate metabolism: 8, 13
- Selenocompound metabolism: 8, 25
- Chloroalkane and chloroalkene degradation: 8, 9
- Glutathione metabolism: 8, 7
- Fatty acid elongation: 8, 3
- Streptomycin biosynthesis: 7, 17
- Methane metabolism: 7, 10
- Lipopolysaccharide biosynthesis: 7, 5
- Vitamin B6 metabolism: 6, 5
- Aminobenzoate degradation: 6, 9
- Thiamine metabolism: 6, 6
- Tryptophan metabolism: 6, 6
- Nitrogen metabolism: 6, 16
- Ascorbate and aldarate metabolism: 5, 15
- Taurine and hypotaurine metabolism: 5, 5
- Biotin metabolism: 5, 5
- Limonene and pinene degradation: 5, 2
- Benzoate degradation: 5, 8
- beta-Alanine metabolism: 5, 5
- Phenylpropanoid biosynthesis: 4, 6
- Drug metabolism - cytochrome P450: 4, 5
- Valine, leucine and isoleucine biosynthesis: 4, 4
- Sulfur metabolism: 4, 6
- Primary bile acid biosynthesis: 4, 2
- D-Glutamine and D-glutamate metabolism: 4, 5
- Cyanoamino acid metabolism: 3, 5
- D-Alanine metabolism: 3, 7
- Sphingolipid metabolism: 3, 6
- Nitrotoluene degradation: 3, 1
- Monoterpenoid biosynthesis: 3, 1
- Carbon fixation in photosynthetic organisms: 3, 7
- Biosynthesis of type II polyketide products: 3, 1
- Fluorobenzoate degradation: 3, 1
- Xylene degradation: 3, 2
- Phosphonate and phosphinate metabolism: 2, 3
- Butanoate metabolism: 2, 2
- Citrate cycle (TCA cycle): 2, 4
- Styrene degradation: 2, 4
- Naphthalene degradation: 2, 5
- Fatty Acid Degradation: 2, 6
- Tyrosine metabolism: 2, 6
- Caprolactam degradation: 2, 2
- Toluene degradation: 2, 1
- Lipoic acid metabolism: 2, 2
- Carbon fixation pathways in prokaryotes: 2, 2
- Arachidonic acid metabolism: 2, 1
- Butirosin and neomycin biosynthesis: 2, 2
- peptidoglycan biosynthesis II (staphylococci): 2, 0
- cyanophycin metabolism: 2, 0
- citrate lyase activation: 1, 5
- Biosynthesis of unsaturated fatty acids: 1, 4
- pyruvate fermentation to acetate and lactate I: 1, 4
- trehalose degradation I (low osmolarity): 1, 3
- Glycosphingolipid biosynthesis - ganglio series: 1, 1
- Retinol metabolism: 1, 4
- cyanate degradation: 1, 3
- vancomycin resistance I: 1, 1
- Histidine metabolism: 1, 1
- Biosynthesis of ansamycins: 1, 2
- lactose degradation II: 1, 4
- superpathway of seleno-compound metabolism: 1, 2
- Tetracycline biosynthesis: 1, 1
- glycerol degradation V: 1, 6
- enterobacterial common antigen biosynthesis: 1, 2
- beta-alanine biosynthesis II: 1, 2
- Synthesis and degradation of ketone bodies: 1, 1
- nylon-6 oligomer degradation: 1, 1
- unsaturated, even numbered fatty acid beta-oxidation: 1, 1
- Flavone and flavonol biosynthesis: 1, 1
- Biosynthesis of vancomycin group antibiotics: 1, 1
- dTDP-3-acetamido-alpha-D-fucose biosynthesis: 1, 1
- molybdenum cofactor biosynthesis: 1, 3
- Steroid hormone biosynthesis: 1, 1
- Penicillin and cephalosporin biosynthesis: 1, 1
- ribose phosphorylation: 1, 1
- N-Glycan biosynthesis: 1, 2
- Ether lipid metabolism: 1, 1
- Zeatin biosynthesis: 1, 1
- superpathway of cytosolic glycolysis (plants), pyruvate dehydrogenase and TCA cycle: 1, 1
- lovastatin biosynthesis: 1, 0
- hydrogen sulfide biosynthesis II (mammalian): 1, 0
- adenosylcobalamin biosynthesis I (anaerobic): 1, 0
- L-threonine degradation V: 1, 0
- Lysine degradation: 1, 0
- L-tyrosine degradation III: 1, 0
- L-lysine biosynthesis I: 1, 0
- superpathway of coenzyme A biosynthesis III (mammals): 1, 0
- poly(ribitol phosphate) wall teichoic acid biosynthesis I (B. subtilis): 1, 0
- L-phenylalanine degradation III: 1, 0

Biomass reaction Biomass Reaction: 0.4 Protein biosynthesis + 0.15 RNA transcription + 0.05 DNA replication + 0.05 Lipid + 0.2 Cell Wall polymer + 0.2 Cofactor Pool + 20 H2O + 20 ATP => Biomass + 20 ADP + 20 Phosphate